# Biosynthesis of secondary metabolites - Mesorhizobium opportunistum (part 3 of 3)
KEGG pathway mop01110
Organism: Mesorhizobium opportunistum (Prokaryotes > Bacteria > Alphaproteobacteria > Mesorhizobium)
Derived from the reference map by orthology, which does not show that the pathway is active here.

## Further reactions
N-Acetyl-L-glutamate 5-semialdehyde <=> N-Acetyl-L-glutamate 5-phosphate. N-Acetyl-L-glutamate 5-semialdehyde + Orthophosphate + NADP+ <=> N-Acetyl-L-glutamate 5-phosphate + NADPH + H+ (R03443, EC 1.2.1.38). Catalysed by N-acetyl-gamma-glutamyl-phosphate reductase: Mesop_4889.
L-Ornithine <=> Putrescine. L-Ornithine <=> Putrescine + CO2 (R00670, EC 4.1.1.17). Catalysed by ornithine decarboxylase: Mesop_1964, Mesop_3514.
L-Ornithine <=> L-Proline. L-Ornithine <=> L-Proline + Ammonia (R00671, EC 4.3.1.12). Catalysed by ornithine cyclodeaminase: Mesop_3028, Mesop_6204.
sn-Glycerol 3-phosphate <=> Glycerone phosphate. sn-Glycerol 3-phosphate + NAD+ <=> Glycerone phosphate + NADH + H+ (R00842, EC 1.1.1.94). Catalysed by glycerol-3-phosphate dehydrogenase (NAD(P)+): Mesop_1085.
sn-Glycerol 3-phosphate <=> Glycerone phosphate. sn-Glycerol 3-phosphate + NADP+ <=> Glycerone phosphate + NADPH + H+ (R00844, EC 1.1.1.94). Catalysed by glycerol-3-phosphate dehydrogenase (NAD(P)+): Mesop_1085.
sn-Glycerol 3-phosphate <=> Glycerone phosphate. sn-Glycerol 3-phosphate + FAD <=> Glycerone phosphate + FADH2 (R00848, EC 1.1.5.3). Catalysed by glycerol-3-phosphate dehydrogenase: Mesop_4203.
sn-Glycerol 3-phosphate <=> 1-Acyl-sn-glycerol 3-phosphate. Acyl phosphate + sn-Glycerol 3-phosphate <=> 1-Acyl-sn-glycerol 3-phosphate + Orthophosphate (R12241, EC 2.3.1.275). Catalysed by acyl phosphate:glycerol-3-phosphate acyltransferase: Mesop_3209, Mesop_4220.
D-Ribulose 5-phosphate <=> D-Xylulose 5-phosphate (R01529, EC 5.1.3.1). Catalysed by ribulose-phosphate 3-epimerase: Mesop_0734, Mesop_5544, Mesop_5823.
2-Polyprenyl-6-methoxyphenol <=> 2-Polyprenyl-6-methoxy-1,4-benzoquinone. 2-Polyprenyl-6-methoxyphenol + Oxygen <=> 2-Polyprenyl-6-methoxy-1,4-benzoquinone + H2O (R08773, EC 1.14.13.-). Catalysed by 2-octaprenyl-6-methoxyphenol hydroxylase: Mesop_1065, Mesop_4488.
2-Polyprenyl-6-methoxy-1,4-benzoquinone <=> 2-Polyprenyl-3-methyl-6-methoxy-1,4-benzoquinone. 2-Polyprenyl-6-methoxy-1,4-benzoquinone + S-Adenosyl-L-methionine <=> 2-Polyprenyl-3-methyl-6-methoxy-1,4-benzoquinone + S-Adenosyl-L-homocysteine (R08774). Catalysed by demethylmenaquinone methyltransferase / 2-methoxy-6-polyprenyl-1,4-benzoquinol methylase: Mesop_1827.
D-Fructose 6-phosphate <=> D-Fructose 1,6-bisphosphate. ATP + D-Fructose 6-phosphate <=> ADP + D-Fructose 1,6-bisphosphate (R00756, EC 2.7.1.11). Catalysed by ATP-dependent phosphofructokinase / diphosphate-dependent phosphofructokinase: Mesop_0454.
D-Fructose 1,6-bisphosphate <=> Glycerone phosphate + D-Glyceraldehyde 3-phosphate (R01068, EC 4.1.2.13). Catalysed by fructose-bisphosphate aldolase, class I: Mesop_1415; fructose-bisphosphate aldolase, class II: Mesop_5540, Mesop_5786; fructose-bisphosphate aldolase, class I: Mesop_5833.
D-Glyceraldehyde 3-phosphate <=> Glycerone phosphate (R01015, EC 5.3.1.1). Catalysed by triosephosphate isomerase (TIM): Mesop_4286.
D-Glyceraldehyde 3-phosphate <=> 3-Phospho-D-glyceroyl phosphate. D-Glyceraldehyde 3-phosphate + Orthophosphate + NAD+ <=> 3-Phospho-D-glyceroyl phosphate + NADH + H+ (R01061, EC 1.2.1.12). Catalysed by glyceraldehyde 3-phosphate dehydrogenase (phosphorylating): Mesop_1418, Mesop_5538.
D-Glyceraldehyde 3-phosphate + D-Fructose 6-phosphate <=> D-Erythrose 4-phosphate + D-Xylulose 5-phosphate. D-Fructose 6-phosphate + D-Glyceraldehyde 3-phosphate <=> D-Erythrose 4-phosphate + D-Xylulose 5-phosphate (R01067, EC 2.2.1.1). Catalysed by transketolase: Mesop_0509, Mesop_0510, Mesop_1419, Mesop_5537.
D-Glyceraldehyde 3-phosphate + Sedoheptulose 7-phosphate <=> D-Xylulose 5-phosphate + D-Ribose 5-phosphate. Sedoheptulose 7-phosphate + D-Glyceraldehyde 3-phosphate <=> D-Ribose 5-phosphate + D-Xylulose 5-phosphate (R01641, EC 2.2.1.1). Catalysed by transketolase: Mesop_0509, Mesop_0510, Mesop_1419, Mesop_5537.
D-Ribose 5-phosphate <=> 5-Phospho-alpha-D-ribose 1-diphosphate. ATP + D-Ribose 5-phosphate <=> AMP + 5-Phospho-alpha-D-ribose 1-diphosphate (R01049, EC 2.7.6.1). Catalysed by ribose-phosphate pyrophosphokinase: Mesop_2293.
D-Ribose 5-phosphate <=> D-Ribulose 5-phosphate (R01056, EC 5.3.1.6). Catalysed by ribose 5-phosphate isomerase A: Mesop_4478.
D-Glyceraldehyde 3-phosphate + Sedoheptulose 7-phosphate <=> D-Erythrose 4-phosphate + D-Fructose 6-phosphate. Sedoheptulose 7-phosphate + D-Glyceraldehyde 3-phosphate <=> D-Erythrose 4-phosphate + D-Fructose 6-phosphate (R08575, EC 2.2.1.2). Catalysed by transaldolase: Mesop_1203.
D-Fructose 6-phosphate <=> D-Fructose 1,6-bisphosphate. D-Fructose 1,6-bisphosphate + H2O <=> D-Fructose 6-phosphate + Orthophosphate (R00762, EC 3.1.3.11). Catalysed by fructose-1,6-bisphosphatase II / sedoheptulose-1,7-bisphosphatase: Mesop_4037.
D-Fructose 6-phosphate <=> D-Fructose 1,6-bisphosphate. Diphosphate + D-Fructose 6-phosphate <=> Orthophosphate + D-Fructose 1,6-bisphosphate (R00764, EC 2.7.1.90). Catalysed by ATP-dependent phosphofructokinase / diphosphate-dependent phosphofructokinase: Mesop_0454.
2-Oxoadipate <=> Glutaryl-CoA. 2-Oxoadipate + CoA + NAD+ <=> Glutaryl-CoA + CO2 + NADH + H+ (R01933, EC 1.2.1.-). Catalysed by dihydrolipoyl dehydrogenase: Mesop_0914, Mesop_1035, Mesop_4541; 2-oxoglutarate dehydrogenase E2 component (dihydrolipoamide succinyltransferase): Mesop_1031.
Glutaryl-CoA <=> Crotonoyl-CoA. Glutaryl-CoA + Electron-transferring flavoprotein <=> Crotonoyl-CoA + Reduced electron-transferring flavoprotein + CO2 (R02488, EC 1.3.8.6). Catalysed by glutaryl-CoA dehydrogenase: Mesop_2038.
Indole <=> L-Tryptophan. L-Serine + Indole <=> L-Tryptophan + H2O (R00674, EC 4.2.1.20). Catalysed by tryptophan synthase alpha chain: Mesop_0411; tryptophan synthase beta chain: Mesop_0412.
L-Arginine <=> Urea + L-Ornithine. L-Arginine + H2O <=> L-Ornithine + Urea (R00551, EC 3.5.3.1). Catalysed by arginase: Mesop_0460, Mesop_3029, Mesop_6203.
Urea-1-carboxylate <=> CO2. Urea-1-carboxylate + H2O <=> 2 CO2 + 2 Ammonia (R00005, EC 3.5.1.54). Catalysed by allophanate hydrolase: Mesop_2145.
Agmatine <=> Putrescine. Agmatine + H2O <=> Putrescine + Urea (R01157, EC 3.5.3.11). Catalysed by agmatinase: Mesop_1394, Mesop_4888.
Propanoyl-CoA <=> (S)-Methylmalonyl-CoA. ATP + Propanoyl-CoA + HCO3- <=> ADP + Orthophosphate + (S)-Methylmalonyl-CoA (R01859, EC 6.4.1.3). Catalysed by propionyl-CoA carboxylase alpha subunit: Mesop_4084; propionyl-CoA carboxylase beta subunit: Mesop_4579.
Prephenate <=> 3-(4-Hydroxyphenyl)pyruvate. Prephenate + NAD+ <=> 3-(4-Hydroxyphenyl)pyruvate + CO2 + NADH + H+ (R01728, EC 1.3.1.12). Catalysed by cyclohexadieny/prephenate dehydrogenase: Mesop_1584.
Isocitrate <=> Oxalosuccinate. Isocitrate + NADP+ <=> Oxalosuccinate + NADPH + H+ (R01899, EC 1.1.1.42). Catalysed by isocitrate dehydrogenase: Mesop_4819.
Oxalosuccinate <=> 2-Oxoglutarate. Oxalosuccinate <=> 2-Oxoglutarate + CO2 (R00268, EC 1.1.1.42). Catalysed by isocitrate dehydrogenase: Mesop_4819.
(S)-Malate <=> Fumarate. (S)-Malate <=> Fumarate + H2O (R01082, EC 4.2.1.2). Catalysed by fumarate hydratase, class I: Mesop_6263; fumarate hydratase, class II: Mesop_4409, Mesop_5136.
D-Glucose 1-phosphate <=> alpha-D-Glucose 6-phosphate (R00959, EC 5.4.2.2). Catalysed by phosphoglucomutase: Mesop_5450; phosphomannomutase / phosphoglucomutase: Mesop_2978, Mesop_5436.
alpha-D-Glucose 6-phosphate <=> beta-D-Glucose 6-phosphate (R02739, EC 5.3.1.9). Catalysed by glucose-6-phosphate isomerase: Mesop_0127.
beta-D-Glucose 6-phosphate <=> D-Glucono-1,5-lactone 6-phosphate. beta-D-Glucose 6-phosphate + NADP+ <=> D-Glucono-1,5-lactone 6-phosphate + NADPH + H+ (R02736, EC 1.1.1.363, 1.1.1.49). Catalysed by glucose-6-phosphate 1-dehydrogenase: Mesop_1100, Mesop_2541.
D-Glucono-1,5-lactone 6-phosphate <=> 6-Phospho-D-gluconate. D-Glucono-1,5-lactone 6-phosphate + H2O <=> 6-Phospho-D-gluconate (R02035, EC 3.1.1.31). Catalysed by 6-phosphogluconolactonase: Mesop_2540; 6-phosphogluconolactonase: Mesop_5888.
6-Phospho-D-gluconate <=> D-Ribulose 5-phosphate. 6-Phospho-D-gluconate + NADP+ <=> D-Ribulose 5-phosphate + CO2 + NADPH + H+ (R01528, EC 1.1.1.44). Catalysed by 6-phosphogluconate dehydrogenase: Mesop_1101, Mesop_1735.
6-Phospho-D-gluconate <=> D-Ribulose 5-phosphate. 6-Phospho-D-gluconate + NAD+ <=> D-Ribulose 5-phosphate + CO2 + NADH + H+ (R10221, EC 1.1.1.343). Catalysed by 6-phosphogluconate dehydrogenase: Mesop_1101, Mesop_1735.
beta-D-Glucose 6-phosphate <=> D-Glucono-1,5-lactone 6-phosphate. beta-D-Glucose 6-phosphate + NAD+ <=> D-Glucono-1,5-lactone 6-phosphate + NADH + H+ (R10907, EC 1.1.1.363). Catalysed by glucose-6-phosphate 1-dehydrogenase: Mesop_1100, Mesop_2541.
alpha-D-Glucose 6-phosphate <=> beta-D-Fructose 6-phosphate (R02740, EC 5.3.1.9). Catalysed by glucose-6-phosphate isomerase: Mesop_0127.
alpha-D-Glucose 6-phosphate <=> D-Fructose 6-phosphate (R13199, EC 5.3.1.9). Catalysed by glucose-6-phosphate isomerase: Mesop_0127.
D-Glucose 1-phosphate <=> D-Glucose 6-phosphate (R08639, EC 5.4.2.2). Catalysed by phosphoglucomutase: Mesop_5450; phosphomannomutase / phosphoglucomutase: Mesop_2978, Mesop_5436.
D-Glucose 6-phosphate <=> D-Glucose. ATP + D-Glucose <=> ADP + D-Glucose 6-phosphate (R00299, EC 2.7.1.2). Catalysed by glucokinase: Mesop_0786; glucokinase: Mesop_5822.
D-Glucono-1,5-lactone <=> D-Gluconic acid. D-Glucono-1,5-lactone + H2O <=> D-Gluconic acid (R01519, EC 3.1.1.17). Catalysed by gluconolactonase: Mesop_1010, Mesop_2881.
D-Gluconic acid <=> 6-Phospho-D-gluconate. ATP + D-Gluconic acid <=> ADP + 6-Phospho-D-gluconate (R01737, EC 2.7.1.12). Catalysed by gluconokinase: Mesop_2889, Mesop_3443.
D-Glucose <=> D-Glucono-1,5-lactone. D-Glucose + Ubiquinone <=> D-Glucono-1,5-lactone + Ubiquinol (R06620, EC 1.1.5.2). Catalysed by quinoprotein glucose dehydrogenase: Mesop_3581, Mesop_6508.
D-Glucose 6-phosphate <=> D-Fructose 6-phosphate (R00771, EC 5.3.1.9). Catalysed by glucose-6-phosphate isomerase: Mesop_0127.
D-Glucose 6-phosphate <=> 1D-myo-Inositol 3-phosphate (R07324, EC 5.5.1.4). Catalysed by myo-inositol-1-phosphate synthase: Mesop_6550.
1D-myo-Inositol 3-phosphate <=> myo-Inositol. 1D-myo-Inositol 3-phosphate + H2O <=> myo-Inositol + Orthophosphate (R01187, EC 3.1.3.25). Catalysed by myo-inositol-1(or 4)-monophosphatase: Mesop_1300, Mesop_3218, Mesop_5048.
myo-Inositol <=> 2,4,6/3,5-Pentahydroxycyclohexanone. myo-Inositol + NAD+ <=> 2,4,6/3,5-Pentahydroxycyclohexanone + NADH + H+ (R01183, EC 1.1.1.18). Catalysed by myo-inositol 2-dehydrogenase / D-chiro-inositol 1-dehydrogenase: Mesop_0478.
Starch <=> D-Glucose 1-phosphate. Starch + Orthophosphate <=> Amylose + D-Glucose 1-phosphate (R02111, EC 2.4.1.1). Catalysed by glycogen phosphorylase: Mesop_5454.
L-Homoserine <=> O-Succinyl-L-homoserine. Succinyl-CoA + L-Homoserine <=> CoA + O-Succinyl-L-homoserine (R01777, EC 2.3.1.46). Catalysed by homoserine O-acetyltransferase/O-succinyltransferase: Mesop_1582.
Succinate <=> Succinyl-CoA. ATP + Succinate + CoA <=> ADP + Orthophosphate + Succinyl-CoA (R00405, EC 6.2.1.5). Catalysed by succinyl-CoA synthetase alpha subunit: Mesop_1029; succinyl-CoA synthetase beta subunit: Mesop_1026.
Succinate <=> Fumarate. Quinone + Succinate <=> Hydroquinone + Fumarate (R02164, EC 1.3.5.1). Catalysed by succinate dehydrogenase flavoprotein subunit: Mesop_1057; succinate dehydrogenase iron-sulfur subunit: Mesop_1059; succinate dehydrogenase cytochrome b subunit: Mesop_1055; succinate dehydrogenase membrane anchor subunit: Mesop_1056.
L-Threonine <=> Glycine. L-Threonine <=> Glycine + Acetaldehyde (R00751, EC 4.1.2.48). Catalysed by threonine aldolase: Mesop_1923.
L-Threonine <=> 2-Oxobutanoate. L-Threonine <=> 2-Oxobutanoate + Ammonia (R00996, EC 4.3.1.19). Catalysed by threonine dehydratase: Mesop_0821, Mesop_1604, Mesop_4272, Mesop_4718, Mesop_5432, Mesop_5923.
beta-Citronellol <=> (R)-(+)-Citronellal. beta-Citronellol + NAD+ <=> (R)-(+)-Citronellal + NADH + H+ (R10125, EC 1.1.1.-). Catalysed by citronellol/citronellal dehydrogenase: Mesop_2481.
Fe-coproporphyrin III <=> Coproporphyrin III. Fe-coproporphyrin III + 2 H+ <=> Coproporphyrin III + Fe2+ (R11329, EC 4.99.1.9). Catalysed by protoporphyrin/coproporphyrin ferrochelatase: Mesop_1934.
Aminofructose 6-phosphate <=> Iminoerythrose 4-phosphate. Aminofructose 6-phosphate + D-Ribose 5-phosphate <=> Iminoerythrose 4-phosphate + Sedoheptulose 7-phosphate (R06590, EC 2.2.1.1). Catalysed by transketolase: Mesop_0509, Mesop_0510, Mesop_1419, Mesop_5537.
AMP <=> ADP. ATP + AMP <=> 2 ADP (R00127, EC 2.7.4.3). Catalysed by adenylate kinase: Mesop_4600.
IMP <=> 1-(5'-Phosphoribosyl)-5-formamido-4-imidazolecarboxamide. IMP + H2O <=> 1-(5'-Phosphoribosyl)-5-formamido-4-imidazolecarboxamide (R01127, EC 3.5.4.10). Catalysed by phosphoribosylaminoimidazolecarboxamide formyltransferase / IMP cyclohydrolase: Mesop_1179.
IMP <=> Xanthosine 5'-phosphate. IMP + NAD+ + H2O <=> Xanthosine 5'-phosphate + NADH + H+ (R01130, EC 1.1.1.205). Catalysed by IMP dehydrogenase: Mesop_4971.
Xanthosine 5'-phosphate <=> Xanthine. Xanthosine 5'-phosphate + Diphosphate <=> Xanthine + 5-Phospho-alpha-D-ribose 1-diphosphate (R02142, EC 2.4.2.22, 2.4.2.8). Catalysed by hypoxanthine phosphoribosyltransferase: Mesop_1599; xanthine phosphoribosyltransferase: Mesop_4735.
Xanthosine 5'-phosphate <=> Xanthosine. Xanthosine 5'-phosphate + H2O <=> Xanthosine + Orthophosphate (R02719, EC 3.1.3.5). Catalysed by 5'-nucleotidase: Mesop_6247; 5'/3'-nucleotidase: Mesop_1515, Mesop_3988; 5'-nucleotidase / UDP-sugar diphosphatase: Mesop_1935.
Xanthosine <=> Xanthine. Xanthosine + Orthophosphate <=> Xanthine + alpha-D-Ribose 1-phosphate (R02297, EC 2.4.2.1). Catalysed by purine-nucleoside phosphorylase: Mesop_1832; purine-nucleoside phosphorylase: Mesop_4161.
Sulfate <=> Adenylyl sulfate. ATP + Sulfate <=> Diphosphate + Adenylyl sulfate (R00529, EC 2.7.7.4). Catalysed by bifunctional enzyme CysN/CysC: Mesop_2106, Mesop_5463; sulfate adenylyltransferase subunit 2: Mesop_2107, Mesop_5464.
L-Asparagine <=> L-Aspartate. ATP + L-Aspartate + L-Glutamine + H2O <=> AMP + Diphosphate + L-Asparagine + L-Glutamate (R00578, EC 6.3.5.4). Catalysed by asparagine synthase (glutamine-hydrolysing): Mesop_0248.
N-Acetylornithine <=> L-Ornithine. N-Acetylornithine + H2O <=> Acetate + L-Ornithine (R00669, EC 3.5.1.16). Catalysed by acetylornithine deacetylase: Mesop_2917, Mesop_4017, Mesop_5874, Mesop_5985.
Ethanol <=> Acetaldehyde. Ethanol + NAD+ <=> Acetaldehyde + NADH + H+ (R00754, EC 1.1.1.1). Catalysed by alcohol dehydrogenase: Mesop_3935; S-(hydroxymethyl)glutathione dehydrogenase / alcohol dehydrogenase: Mesop_4083.
5-Phosphoribosylamine <=> 5-Phospho-alpha-D-ribose 1-diphosphate. 5-Phosphoribosylamine + Diphosphate + L-Glutamate <=> L-Glutamine + 5-Phospho-alpha-D-ribose 1-diphosphate + H2O (R01072, EC 2.4.2.14). Catalysed by amidophosphoribosyltransferase: Mesop_5258.
L-Leucine <=> 4-Methyl-2-oxopentanoate. L-Leucine + 2-Oxoglutarate <=> 4-Methyl-2-oxopentanoate + L-Glutamate (R01090, EC 2.6.1.42). Catalysed by branched-chain amino acid aminotransferase: Mesop_2308, Mesop_5418.
Butanoyl-CoA <=> Crotonoyl-CoA. Butanoyl-CoA + FAD <=> FADH2 + Crotonoyl-CoA (R01175, EC 1.3.8.7). Catalysed by acyl-CoA dehydrogenase: Mesop_0107, Mesop_0441, Mesop_1870, Mesop_2798.
alpha-D-Glucose <=> beta-D-Glucose (R01602, EC 5.1.3.3). Catalysed by aldose 1-epimerase: Mesop_0517, Mesop_2864, Mesop_3910.
beta-D-Glucose <=> beta-D-Glucose 6-phosphate. ATP + beta-D-Glucose <=> ADP + beta-D-Glucose 6-phosphate (R01600, EC 2.7.1.2). Catalysed by glucokinase: Mesop_0786; glucokinase: Mesop_5822.
beta-D-Glucose <=> beta-D-Glucose 6-phosphate. Polyphosphate + beta-D-Glucose <=> Polyphosphate + beta-D-Glucose 6-phosphate (R02187, EC 2.7.1.63). Catalysed by polyphosphate glucokinase: Mesop_1099.
Apo-[acyl-carrier protein] <=> Acyl-carrier protein. CoA + Apo-[acyl-carrier protein] <=> Adenosine 3',5'-bisphosphate + Acyl-carrier protein (R01625, EC 2.7.8.7). Catalysed by holo-[acyl-carrier protein] synthase: Mesop_5323.
alpha-D-Glucose <=> alpha-D-Glucose 6-phosphate. ATP + alpha-D-Glucose <=> ADP + alpha-D-Glucose 6-phosphate (R01786, EC 2.7.1.2). Catalysed by glucokinase: Mesop_0786; glucokinase: Mesop_5822.
(S)-3-Hydroxybutanoyl-CoA <=> Acetoacetyl-CoA. (S)-3-Hydroxybutanoyl-CoA + NAD+ <=> Acetoacetyl-CoA + NADH + H+ (R01975, EC 1.1.1.35). Catalysed by 3-hydroxyacyl-CoA dehydrogenase / enoyl-CoA hydratase / 3-hydroxybutyryl-CoA epimerase: Mesop_6649.
alpha-D-Glucose <=> alpha-D-Glucose 6-phosphate. Polyphosphate + alpha-D-Glucose <=> Polyphosphate + alpha-D-Glucose 6-phosphate (R02189, EC 2.7.1.63). Catalysed by polyphosphate glucokinase: Mesop_1099.
N-Acetylornithine <=> N-Acetyl-L-glutamate 5-semialdehyde. N-Acetylornithine + 2-Oxoglutarate <=> N-Acetyl-L-glutamate 5-semialdehyde + L-Glutamate (R02283, EC 2.6.1.11). Catalysed by acetylornithine/N-succinyldiaminopimelate aminotransferase: Mesop_6634.
(S)-3-Hydroxybutanoyl-CoA <=> Crotonoyl-CoA. (S)-3-Hydroxybutanoyl-CoA <=> Crotonoyl-CoA + H2O (R03026, EC 4.2.1.150, 4.2.1.17). Catalysed by enoyl-CoA hydratase: Mesop_6684; short-chain-enoyl-CoA hydratase: Mesop_1901; 3-hydroxyacyl-CoA dehydrogenase / enoyl-CoA hydratase / 3-hydroxybutyryl-CoA epimerase: Mesop_6649.
(S)-2-Methylbutanoyl-CoA <=> 2-Methylbut-2-enoyl-CoA. (S)-2-Methylbutanoyl-CoA + Acceptor <=> 2-Methylbut-2-enoyl-CoA + Reduced acceptor (R03172, EC 1.3.8.7). Catalysed by acyl-CoA dehydrogenase: Mesop_0107, Mesop_0441, Mesop_1870, Mesop_2798.
Links (S)-2-Methylbutanoyl-CoA and CoA. (S)-2-Methylbutanoyl-CoA + Enzyme N6-(dihydrolipoyl)lysine <=> CoA + [Dihydrolipoyllysine-residue (2-methylpropanoyl)transferase] S-(2-methylbutanoyl)dihydrolipoyllysine (R03174, EC 2.3.1.168). Catalysed by 2-oxoisovalerate dehydrogenase E2 component (dihydrolipoyl transacylase): Mesop_0913.
(S,S)-Butane-2,3-diol <=> (S)-Acetoin. (S,S)-Butane-2,3-diol + NAD+ <=> (S)-Acetoin + NADH + H+ (R03707, EC 1.1.1.76). Catalysed by meso-butanediol dehydrogenase / (S,S)-butanediol dehydrogenase / diacetyl reductase: Mesop_2655, Mesop_3057.
5-Phosphoribosylamine <=> 5'-Phosphoribosylglycinamide. ATP + 5-Phosphoribosylamine + Glycine <=> ADP + Orthophosphate + 5'-Phosphoribosylglycinamide (R04144, EC 6.3.4.13). Catalysed by phosphoribosylamine---glycine ligase: Mesop_5644.
5'-Phosphoribosylglycinamide <=> 5'-Phosphoribosyl-N-formylglycinamide. 10-Formyltetrahydrofolate + 5'-Phosphoribosylglycinamide <=> Tetrahydrofolate + 5'-Phosphoribosyl-N-formylglycinamide (R04325, EC 2.1.2.2). Catalysed by phosphoribosylglycinamide formyltransferase 1: Mesop_5169.
5'-Phosphoribosyl-N-formylglycinamide <=> 2-(Formamido)-N1-(5'-phosphoribosyl)acetamidine. ATP + 5'-Phosphoribosyl-N-formylglycinamide + L-Glutamine + H2O <=> ADP + Orthophosphate + 2-(Formamido)-N1-(5'-phosphoribosyl)acetamidine + L-Glutamate (R04463, EC 6.3.5.3). Catalysed by phosphoribosylformylglycinamidine synthase subunit PurS: Mesop_4794; phosphoribosylformylglycinamidine synthase subunit PurQ / glutaminase: Mesop_4797; phosphoribosylformylglycinamidine synthase subunit PurL: Mesop_4804.
2-(Formamido)-N1-(5'-phosphoribosyl)acetamidine <=> Aminoimidazole ribotide. ATP + 2-(Formamido)-N1-(5'-phosphoribosyl)acetamidine <=> ADP + Orthophosphate + Aminoimidazole ribotide (R04208, EC 6.3.3.1). Catalysed by phosphoribosylformylglycinamidine cyclo-ligase: Mesop_5168.
Aminoimidazole ribotide <=> 5-Carboxyamino-1-(5-phospho-D-ribosyl)imidazole. ATP + Aminoimidazole ribotide + HCO3- <=> ADP + Orthophosphate + 5-Carboxyamino-1-(5-phospho-D-ribosyl)imidazole (R07404, EC 6.3.4.18). Catalysed by 5-(carboxyamino)imidazole ribonucleotide synthase: Mesop_1371.
5-Carboxyamino-1-(5-phospho-D-ribosyl)imidazole <=> 1-(5-Phospho-D-ribosyl)-5-amino-4-imidazolecarboxylate (R07405, EC 5.4.99.18). Catalysed by 5-(carboxyamino)imidazole ribonucleotide mutase: Mesop_1372.
1-(5-Phospho-D-ribosyl)-5-amino-4-imidazolecarboxylate <=> 1-(5'-Phosphoribosyl)-5-amino-4-(N-succinocarboxamide)-imidazole. ATP + 1-(5-Phospho-D-ribosyl)-5-amino-4-imidazolecarboxylate + L-Aspartate <=> ADP + Orthophosphate + 1-(5'-Phosphoribosyl)-5-amino-4-(N-succinocarboxamide)-imidazole (R04591, EC 6.3.2.6). Catalysed by phosphoribosylaminoimidazole-succinocarboxamide synthase: Mesop_2347, Mesop_4793.
1-(5'-Phosphoribosyl)-5-amino-4-(N-succinocarboxamide)-imidazole <=> 1-(5'-Phosphoribosyl)-5-amino-4-imidazolecarboxamide. 1-(5'-Phosphoribosyl)-5-amino-4-(N-succinocarboxamide)-imidazole <=> Fumarate + 1-(5'-Phosphoribosyl)-5-amino-4-imidazolecarboxamide (R04559, EC 4.3.2.2). Catalysed by adenylosuccinate lyase: Mesop_4787.
1-(5'-Phosphoribosyl)-5-amino-4-imidazolecarboxamide <=> 1-(5'-Phosphoribosyl)-5-formamido-4-imidazolecarboxamide. 10-Formyltetrahydrofolate + 1-(5'-Phosphoribosyl)-5-amino-4-imidazolecarboxamide <=> Tetrahydrofolate + 1-(5'-Phosphoribosyl)-5-formamido-4-imidazolecarboxamide (R04560, EC 2.1.2.3). Catalysed by phosphoribosylaminoimidazolecarboxamide formyltransferase / IMP cyclohydrolase: Mesop_1179.
(2S,3S)-3-Hydroxy-2-methylbutanoyl-CoA <=> 2-Methylacetoacetyl-CoA. (2S,3S)-3-Hydroxy-2-methylbutanoyl-CoA + NAD+ <=> 2-Methylacetoacetyl-CoA + NADH + H+ (R04203, EC 1.1.1.35). Catalysed by 3-hydroxyacyl-CoA dehydrogenase / enoyl-CoA hydratase / 3-hydroxybutyryl-CoA epimerase: Mesop_6649.
(2S,3S)-3-Hydroxy-2-methylbutanoyl-CoA <=> 2-Methylbut-2-enoyl-CoA. (2S,3S)-3-Hydroxy-2-methylbutanoyl-CoA <=> 2-Methylbut-2-enoyl-CoA + H2O (R04204, EC 4.2.1.17). Catalysed by enoyl-CoA hydratase: Mesop_6684; 3-hydroxyacyl-CoA dehydrogenase / enoyl-CoA hydratase / 3-hydroxybutyryl-CoA epimerase: Mesop_6649.
2-Octaprenyl-6-methoxy-1,4-benzoquinone <=> 2-Octaprenyl-3-methyl-6-methoxy-1,4-benzoquinone. 2-Octaprenyl-6-methoxy-1,4-benzoquinone + S-Adenosyl-L-methionine <=> 2-Octaprenyl-3-methyl-6-methoxy-1,4-benzoquinone + S-Adenosyl-L-homocysteine (R04990). Catalysed by demethylmenaquinone methyltransferase / 2-methoxy-6-polyprenyl-1,4-benzoquinol methylase: Mesop_1827.
2-Octaprenyl-3-methyl-5-hydroxy-6-methoxy-1,4-benzoquinone <=> Ubiquinone-8. 2-Octaprenyl-3-methyl-5-hydroxy-6-methoxy-1,4-benzoquinone + S-Adenosyl-L-methionine <=> Ubiquinone-8 + S-Adenosyl-L-homocysteine (R05614, EC 2.1.1.64). Catalysed by 2-polyprenyl-6-hydroxyphenyl methylase / 3-demethylubiquinone-9 3-methyltransferase: Mesop_1656.
dTDP-6-deoxy-beta-L-talose <=> dTDP-L-rhamnose (R10279, EC 5.1.3.25). Catalysed by dTDP-L-rhamnose 4-epimerase: Mesop_6534.
meso-2,3-Butanediol <=> (R)-Acetoin. meso-2,3-Butanediol + NAD+ <=> (R)-Acetoin + NADH + H+ (R10505, EC 1.1.1.-). Catalysed by meso-butanediol dehydrogenase / (S,S)-butanediol dehydrogenase / diacetyl reductase: Mesop_2655, Mesop_3057.
UDP-glucose <=> D-Glucose 1-phosphate. UTP + D-Glucose 1-phosphate <=> Diphosphate + UDP-glucose (R00289, EC 2.7.7.9). Catalysed by UTP--glucose-1-phosphate uridylyltransferase: Mesop_0230, Mesop_1928.
D-Fructose <=> D-Fructose 6-phosphate. ATP + D-Fructose <=> ADP + D-Fructose 6-phosphate (R00760, EC 2.7.1.4). Catalysed by fructokinase: Mesop_5460.
Sucrose <=> D-Fructose. Sucrose + H2O <=> D-Fructose + D-Glucose (R00801, EC 3.2.1.20). Catalysed by alpha-glucosidase: Mesop_0375, Mesop_5448.
UDP-glucose <=> alpha,alpha'-Trehalose 6-phosphate. UDP-glucose + alpha-D-Glucose 6-phosphate <=> UDP + alpha,alpha'-Trehalose 6-phosphate (R02737, EC 2.4.1.15). Catalysed by trehalose 6-phosphate synthase: Mesop_4216.
alpha,alpha'-Trehalose 6-phosphate <=> alpha,alpha-Trehalose. alpha,alpha'-Trehalose 6-phosphate + H2O <=> alpha,alpha-Trehalose + Orthophosphate (R02778, EC 3.1.3.12). Catalysed by trehalose 6-phosphate phosphatase: Mesop_4217.
(S)-3-Methyl-2-oxopentanoic acid + Enzyme N6-(lipoyl)lysine <=> [Dihydrolipoyllysine-residue (2-methylpropanoyl)transferase] S-(2-methylbutanoyl)dihydrolipoyllysine + CO2 (R04225, EC 1.2.4.4). Catalysed by 2-oxoisovalerate dehydrogenase E1 component subunit alpha: Mesop_0911; 2-oxoisovalerate dehydrogenase E1 component subunit beta: Mesop_0912; 2-oxoisovalerate dehydrogenase E1 component: Mesop_0506.
Prephytoene diphosphate <=> all-trans-Phytoene + Diphosphate (R07270, EC 2.5.1.32). Catalysed by 15-cis-phytoene synthase: Mesop_3997.
Enzyme N6-(dihydrolipoyl)lysine + NAD+ <=> Enzyme N6-(lipoyl)lysine + NADH + H+ (R07618, EC 1.8.1.4). Catalysed by dihydrolipoyl dehydrogenase: Mesop_0914, Mesop_1035, Mesop_4541.

## Other genes on the map
Mesop_5483: pyruvate, phosphate dikinase [K01006; EC 2.7.9.1]
Mesop_4910: fatty acid/phospholipid synthesis protein PlsX [K03621; EC 2.3.1.274]

## Modules complete in this genome
Valine/isoleucine biosynthesis, pyruvate => valine / 2-oxobutanoate => isoleucine (M00019)
Cysteine biosynthesis, serine => cysteine (M00021)
Shikimate pathway, phosphoenolpyruvate + erythrose-4P => chorismate (M00022)
Tryptophan biosynthesis, chorismate => tryptophan (M00023)
C10-C20 isoprenoid biosynthesis, bacteria (M00364)
Histidine biosynthesis, PRPP => histidine (M00026)
Glyoxylate cycle (M00012)
Threonine biosynthesis, aspartate => homoserine => threonine (M00018)
Leucine biosynthesis, 2-oxoisovalerate => 2-oxoisocaproate (M00432)
dTDP-L-Rha biosynthesis, Glc-1P => dTDP-L-Rha (M00793)

## Related pathways
Glycolysis / Gluconeogenesis; Citrate cycle (TCA cycle); Pentose phosphate pathway; Ascorbate and aldarate metabolism; Mycolic acid biosynthesis; Ubiquinone and other terpenoid-quinone biosynthesis; Arginine biosynthesis; Purine metabolism; Alanine, aspartate and glutamate metabolism; Glycine, serine and threonine metabolism; Monobactam biosynthesis; Cysteine and methionine metabolism; Valine, leucine and isoleucine degradation; Valine, leucine and isoleucine biosynthesis; Lysine biosynthesis; Carbapenem biosynthesis; Histidine metabolism; Tryptophan metabolism; Phenylalanine, tyrosine and tryptophan biosynthesis; Novobiocin biosynthesis; Phenazine biosynthesis; Phosphonate and phosphinate metabolism; Cyanoamino acid metabolism; Starch and sucrose metabolism; Streptomycin biosynthesis; Polyketide sugar unit biosynthesis; Acarbose and validamycin biosynthesis; Glycerolipid metabolism; Glycerophospholipid metabolism; Glyoxylate and dicarboxylate metabolism; Butanoate metabolism; Riboflavin metabolism; Pantothenate and CoA biosynthesis; Porphyrin metabolism; Terpenoid backbone biosynthesis; Carotenoid biosynthesis; Biosynthesis of various siderophores; Biosynthesis of various plant secondary metabolites
